SRR9275468.asm1 (Gibbons-Lab/2021_microbiome_course_data): Methionine Metabolism
Organism: an organism or community that the file does not name
26 reactions and 21 genes.
The model file names no subsystems; reactions are grouped by the subsystem or pathway that their identifiers have in BiGG, VMH, KEGG or MetaCyc, so a group may be only a fragment of its pathway.

- 1,2-Dihydroxy-5-(methylthio)pent-1-en-3-one + O2 → 4-Methylthio-2-oxobutanoate + Formate + H+ in the cytosol. Acireductone dioxygenase (EC 1.13.11.54), no gene assigned. Rhea 24504, 24505; KEGG R07364; MetaNetX MNXR95227.
- 4-Methylthio-2-oxobutanoate + L-Glutamate ⇌ 2-Oxoglutarate + H+ + L-Methionine in the cytosol. Methionine transaminase (EC 2.6.1.5, 2.6.1.57), encoded by k79_137_12. Rhea 25796, 25797; KEGG R07396; MetaNetX MNXR95923.
- ATP + H2O + L-Methionine → S-Adenosyl-L-methionine + Phosphate + Diphosphate in the cytosol. Methionine adenosyltransferase (EC 2.5.1.6), encoded by k79_69_13 or (k79_376_27 and k79_69_13). Rhea 21080, 21081; KEGG R00177; MetaNetX MNXR101407.
- S-Adenosyl-L-methionine + Cytosine ⇌ 5-Methylcytosine + S-Adenosyl-L-homocysteine + H+ in the cytosol. Cytosine 5 methyltransferase (EC 2.1.1.37), encoded by k79_432_4. MetaNetX MNXR97062.
- S-Adenosyl-L-homocysteine + H2O → Adenine + S-Ribosyl-L-homocysteine in the cytosol. S-adenosylhomocysteine nucleosidase (EC 3.2.2.9), encoded by k79_227_22 or k79_41_50. Rhea 17805, 17806; KEGG R00194; MetaNetX MNXR95625.
- S-Ribosyl-L-homocysteine → 4,5-dihydroxy-2,3-pentanedione + L-Homocysteine in the cytosol. S-ribosylhomocysteine cleavage enzyme (EC 4.4.1.21), encoded by k79_227_23. Rhea 17753, 17754; KEGG R01291; MetaNetX MNXR104026.
- S-Adenosyl-L-homocysteine + H2O ⇌ Adenosine + L-Homocysteine in the cytosol. Adenosylhomocysteinase (EC 3.3.1.1), no gene assigned. Rhea 21708, 21709; KEGG R00192; MetaNetX MNXR95492.
- L-Homocysteine + L-Serine → L-Cystathionine + H2O in the cytosol. Cystathionine beta synthase (EC 4.2.1.22), encoded by k79_70_69. Rhea 10112, 10113; KEGG R01290; MetaNetX MNXR97019.
- L-Cystathionine + H2O → 2-Oxobutanoate + L-Cysteine + Ammonium in the cytosol. Cystathionine g lyase (EC 4.4.1.1), encoded by k79_241_95. Rhea 14005, 14006; KEGG R01001; MetaNetX MNXR97012.
- O Acetyl L homoserine + L-Cysteine ⇌ Acetate + L-Cystathionine + H+ in the cytosol. Metb1 (rev) (EC 2.5.1.48), encoded by k79_241_95. Rhea 30931, 30932; KEGG R03217; MetaNetX MNXR95637.
- Acetate + H+ + L-Homocysteine + Sulfite + Oxidized thioredoxin → O Acetyl L homoserine + Reduced thioredoxin + Thiosulfate in the cytosol. HCYSS2, encoded by k79_241_95.
- O Acetyl L homoserine + Methanethiol → Acetate + H+ + L-Methionine in the cytosol. O acetylhomoserine  thiol  lyase (EC 2.5.1.49), encoded by k79_241_95 or (k79_22_100 and k79_70_69). Rhea 10048, 10049; KEGG R00651; MetaNetX MNXR95634.
- H2O + L-Methionine → 2-Oxobutanoate + Methanethiol + Ammonium in the cytosol. Methionine g lyase (EC 4.4.1.11), encoded by k79_22_100 or k79_241_95. Rhea 23800, 23801; KEGG R00654; MetaNetX MNXR101474.
- L-Homocysteine + 5 Methyltetrahydropteroyltri L glutamate C25H36N8O12 ⇌ Tetrahydropteroyltri L glutamate C24H34N8O12 + L-Methionine in the cytosol. MS_1, encoded by k79_376_16.
- O Acetyl L homoserine + Hydrogen sulfide → Acetate + H+ + L-Homocysteine in the cytosol. O acetylhomoserine  thiol  lyase (EC 2.5.1.49), encoded by k79_22_100 or k79_241_95. Rhea 27822, 27823; KEGG R01287; MetaNetX MNXR95631.
- S-Adenosyl-L-methionine + L-Homocysteine → S-Adenosyl-L-homocysteine + H+ + L-Methionine in the cytosol. Homocysteine S-methyltransferase (EC 2.1.1.10), encoded by k79_135_8 or k79_41_58. Rhea 21820, 21821; KEGG R00650; MetaNetX MNXR100577.
- 5-Methyltetrahydrofolate + L-Homocysteine → H+ + L-Methionine + 5,6,7,8-Tetrahydrofolate in the cytosol. Methionine synthase (EC 2.1.1.13), encoded by k79_135_8 or k79_327_67. Rhea 11172, 11173; KEGG R00946; MetaNetX MNXR101481.
- Hydrogen sulfide + O-Succinyl-L-homoserine ⇌ L-Homocysteine + Succinate + H+ in the cytosol. O succinylhomoserine lyase  H2S (EC 2.5.1.-, 2.5.1.48), encoded by k79_22_100 or k79_241_95. Rhea 27826, 27827; KEGG R01288; MetaNetX MNXR104382.
- Hydrogen sulfide + O-Succinyl-L-homoserine ⇌ H+ + L-Homocysteine + Succinate in the cytosol. O-succinylhomoserine lyase (H2S) (EC 2.5.1.-, 2.5.1.48), encoded by k79_241_95. Rhea 27826, 27827; KEGG R01288; MetaNetX MNXR104382.
- L-Methionine Sulfoxide + Reduced thioredoxin → H2O + L-Methionine + Oxidized thioredoxin in the cytosol. L-methionine-S-oxide reductase (EC 1.8.4.13, 1.8.4.14), encoded by k79_237_30 or k79_261_218 or (k79_237_30 and k79_261_218) or (k79_237_30 and k79_327_77) or (k79_261_218 and k79_261_4) or (k79_261_4 and k79_327_77). KEGG R02025; MetaNetX MNXR101484.
- L-methionine-R-sulfoxide + Reduced thioredoxin → H2O + L-Methionine + Oxidized thioredoxin in the cytosol. L-methionine-R-sulfoxide reductase (EC 1.8.4.14), encoded by k79_237_30 or k79_261_218 or (k79_237_30 and k79_261_218) or (k79_237_30 and k79_327_77) or (k79_261_218 and k79_261_4) or (k79_261_4 and k79_327_77). KEGG R07608; MetaNetX MNXR138594.
- L-Cystathionine + H2O → L-Homocysteine + Ammonium + Pyruvate in the cytosol. Cystathionine b-lyase (EC 4.4.1.8), encoded by k79_112_17 or k79_241_95 or k79_261_57. Rhea 13965, 13966; KEGG R01286; MetaNetX MNXR96469.
- L-Cysteine + O-Succinyl-L-homoserine → L-Cystathionine + H+ + Succinate in the cytosol. O-succinylhomoserine lyase (L-cysteine) (EC 2.5.1.48), encoded by k79_22_100 or k79_241_95. Rhea 20397, 20398; KEGG R03260; MetaNetX MNXR104380.
- Acetyl-CoA + L-Homoserine → O Acetyl L homoserine + CoA in the cytosol. Homoserine O trans acetylase (EC 2.3.1.31), encoded by k79_241_95 or k79_372_6. Rhea 13701, 13702; KEGG R01776; MetaNetX MNXR100736.
- L-Homoserine + Succinyl-CoA → CoA + O-Succinyl-L-homoserine in the cytosol. Homoserine O-succinyltransferase (EC 2.3.1.46), encoded by k79_372_6. Rhea 22008, 22009; KEGG R01777; MetaNetX MNXR100741.
- H2O + O-Succinyl-L-homoserine → 2-Oxobutanoate + H+ + Ammonium + Succinate in the cytosol. O succinylhomoserine lyase  elimination   reversible (EC 2.5.1.48, 4.2.99.9), encoded by k79_22_100 or k79_241_95. KEGG R00999; MetaNetX MNXR104384.